One subsystem of blankName (saracardoso/Metabolic_Models), a genome-scale metabolic model of Homo sapiens: 20 reactions and 20 genes.

reaction | equation | compartment | EC | gene rule | PMID
MAR05130 | ATP + tRNA(tyr) + tyrosine -> AMP + L-tyrosyl-tRNA(tyr) + PPi | cytosol | 6.1.1.1 | YARS1 | -
MAR05131 | alanine + ATP + tRNA(ala) -> AMP + L-alanyl-tRNA(ala) + PPi | cytosol | 6.1.1.7 | AARS1 | -
MAR05132 | arginine + ATP + tRNA(arg) -> AMP + L-arginyl-tRNA(arg) + PPi | cytosol | 6.1.1.19 | RARS1 | -
MAR05133 | asparagine + ATP + tRNA(asn) -> AMP + L-asparaginyl-tRNA(asn) + PPi | cytosol | 6.1.1.22 | NARS1 | -
MAR05134 | aspartate + ATP + tRNA(asp) -> AMP + L-aspartyl-tRNA(asp) + PPi | cytosol | 6.1.1.12 | DARS1 | -
MAR05135 | ATP + cysteine + tRNA(cys) -> AMP + L-cysteinyl-tRNA(cys) + PPi | cytosol | 6.1.1.16 | CARS1 | -
MAR05136 | ATP + glutamine + tRNA(gln) -> AMP + L-glutaminyl-tRNA(gln) + PPi | cytosol | 6.1.1.18 | QARS1 | -
MAR05137 | ATP + glutamate + tRNA(glu) -> AMP + L-glutamyl-tRNA(glu) + PPi | cytosol | 6.1.1.17 | EPRS1 | -
MAR05138 | ATP + glycine + tRNA(gly) -> AMP + glycyl-tRNA(gly) + PPi | cytosol | 6.1.1.14 | GARS1 | -
MAR05139 | ATP + histidine + tRNA(his) -> AMP + L-histidyl-tRNA(his) + PPi | cytosol | 6.1.1.21 | HARS1 | -
MAR05140 | ATP + isoleucine + tRNA(ile) -> AMP + L-isoleucyl-tRNA(ile) + PPi | cytosol | 6.1.1.5 | IARS1 | -
MAR05141 | ATP + leucine + tRNA(leu) -> AMP + L-leucyl-tRNA(leu) + PPi | cytosol | 6.1.1.4 | LARS1 | -
MAR05142 | ATP + lysine + tRNA(lys) -> AMP + L-lysyl-tRNA(lys) + PPi | cytosol | 6.1.1.6 | KARS1 | -
MAR05143 | ATP + methionine + tRNA(met) -> AMP + L-methionyl-tRNA(met) + PPi | cytosol | 6.1.1.10 | MARS1 | -
MAR05145 | ATP + phenylalanine + tRNA(phe) -> AMP + L-phenylalanyl-tRNA(phe) + PPi | cytosol | 6.1.1.20 | FARSB and FARSA | -
MAR05146 | ATP + proline + tRNA(pro) -> AMP + L-prolyl-tRNA(pro) + PPi | cytosol | 6.1.1.15 | EPRS1 | -
MAR05147 | ATP + serine + tRNA(ser) -> AMP + L-seryl-tRNA(ser) + PPi | cytosol | 6.1.1.11 | SARS1 | -
MAR05148 | ATP + threonine + tRNA(thr) -> AMP + L-threonyl-tRNA(thr) + PPi | cytosol | 6.1.1.3 | TARS1 | -
MAR05149 | ATP + tRNA(trp) + tryptophan -> AMP + L-tryptophanyl-tRNA(trp) + PPi | cytosol | 6.1.1.2 | WARS1 | -
MAR05150 | ATP + tRNA(val) + valine -> AMP + L-valyl-tRNA(val) + PPi | cytosol | 6.1.1.9 | VARS1 | -

Subsystem: Aminoacyl-tRNA biosynthesis